Biosynthesis of nucleotide sugars - Roseomonas marmotae
KEGG pathway rmt01250
Organism: Roseomonas marmotae (Prokaryotes > Bacteria > Alphaproteobacteria > Roseomonas)
The steps and any description are KEGG's general ones. This genome's genes are matched to them by orthology.
Only part of this genome's gene assignments is listed here.
Class: Pathway map

UDP-MurNAc biosynthesis, Fru-6P => UDP-MurNAc (module M00995, complete in this genome)
1) D-Fructose 6-phosphate => D-Glucosamine 6-phosphate. L-Glutamine + D-Fructose 6-phosphate <=> L-Glutamate + D-Glucosamine 6-phosphate (R00768, EC 2.6.1.16). Catalysed by glutamine---fructose-6-phosphate transaminase (isomerizing): glmS (IAI58_13795).
2) D-Glucosamine 6-phosphate => alpha-D-Glucosamine 1-phosphate. alpha-D-Glucosamine 1-phosphate <=> D-Glucosamine 6-phosphate (R02060, EC 5.4.2.10). Catalysed by phosphoglucosamine mutase: IAI58_11950.
3) alpha-D-Glucosamine 1-phosphate => N-Acetyl-alpha-D-glucosamine 1-phosphate. Acetyl-CoA + alpha-D-Glucosamine 1-phosphate <=> CoA + N-Acetyl-alpha-D-glucosamine 1-phosphate (R05332, EC 2.3.1.157). Catalysed by bifunctional UDP-N-acetylglucosamine pyrophosphorylase / glucosamine-1-phosphate N-acetyltransferase: glmU (IAI58_13800).
4) N-Acetyl-alpha-D-glucosamine 1-phosphate => UDP-N-acetyl-alpha-D-glucosamine. UTP + N-Acetyl-alpha-D-glucosamine 1-phosphate <=> Diphosphate + UDP-N-acetyl-alpha-D-glucosamine (R00416, EC 2.7.7.23). Catalysed by bifunctional UDP-N-acetylglucosamine pyrophosphorylase / glucosamine-1-phosphate N-acetyltransferase: glmU.
5) UDP-N-acetyl-alpha-D-glucosamine => UDP-N-acetyl-3-(1-carboxyvinyl)-D-glucosamine. Phosphoenolpyruvate + UDP-N-acetyl-alpha-D-glucosamine <=> UDP-N-acetyl-3-(1-carboxyvinyl)-D-glucosamine + Orthophosphate (R00660, EC 2.5.1.7). Catalysed by UDP-N-acetylglucosamine 1-carboxyvinyltransferase: murA (IAI58_07780).
6) UDP-N-acetyl-3-(1-carboxyvinyl)-D-glucosamine => UDP-N-acetylmuramate. UDP-N-acetylmuramate + NAD+ <=> UDP-N-acetyl-3-(1-carboxyvinyl)-D-glucosamine + NADH + H+ (R03191, EC 1.3.1.98). Catalysed by UDP-N-acetylmuramate dehydrogenase: murB (IAI58_08160). Alternatively: UDP-N-acetylmuramate + NADP+ <=> UDP-N-acetyl-3-(1-carboxyvinyl)-D-glucosamine + NADPH + H+ (R03192, EC 1.3.1.98). Catalysed by UDP-N-acetylmuramate dehydrogenase: murB.

GDP-Man biosynthesis, Fru-6P => GDP-Man (module M01000, complete in this genome)
1) D-Fructose 6-phosphate <=> D-Mannose 6-phosphate. D-Mannose 6-phosphate <=> D-Fructose 6-phosphate (R00772, EC 5.3.1.8). Catalysed by mannose-1-phosphate guanylyltransferase / mannose-6-phosphate isomerase: IAI58_08480.
2) D-Mannose 6-phosphate <=> D-Mannose 1-phosphate (R01818, EC 5.4.2.8). Catalysed by phosphomannomutase: IAI58_16655.
3) D-Mannose 1-phosphate => GDP-mannose. GTP + D-Mannose 1-phosphate <=> Diphosphate + GDP-mannose (R00885, EC 2.7.7.13). Catalysed by mannose-1-phosphate guanylyltransferase / mannose-6-phosphate isomerase: IAI58_08480.

GDP-D-Rha biosynthesis, GDP-Man => GDP-D-Rha (module M01018, complete in this genome)
1) GDP-mannose => GDP-4-dehydro-6-deoxy-D-mannose. GDP-mannose <=> GDP-4-dehydro-6-deoxy-D-mannose + H2O (R00888, EC 4.2.1.47). Catalysed by GDPmannose 4,6-dehydratase: gmd (IAI58_04405).
2) GDP-4-dehydro-6-deoxy-D-mannose => GDP-6-deoxy-D-mannose. GDP-6-deoxy-D-mannose + NAD+ <=> GDP-4-dehydro-6-deoxy-D-mannose + NADH + H+ (R03397, EC 1.1.1.281). Catalysed by GDP-4-dehydro-6-deoxy-D-mannose reductase: IAI58_04410. Alternatively: GDP-6-deoxy-D-mannose + NADP+ <=> GDP-4-dehydro-6-deoxy-D-mannose + NADPH + H+ (R03399, EC 1.1.1.281). Catalysed by GDP-4-dehydro-6-deoxy-D-mannose reductase: IAI58_04410.

UDP-GlcA/GalA biosynthesis, UDP-Glc => UDP-GlcA => UDP-GalA (module M00999, complete in this genome)
1) UDP-glucose => UDP-glucuronate. UDP-glucose + H2O + 2 NAD+ <=> UDP-glucuronate + 2 NADH + 2 H+ (R00286, EC 1.1.1.22). Catalysed by UDPglucose 6-dehydrogenase: IAI58_16650.
2) UDP-glucuronate <=> UDP-D-galacturonate (R01385, EC 5.1.3.6). Catalysed by UDP-glucuronate 4-epimerase: IAI58_12575.

UDP-Galf biosynthesis, UDP-Glc => UDP-Galf (module M01004, complete in this genome)
1) UDP-glucose <=> UDP-alpha-D-galactose (R00291, EC 5.1.3.2). Catalysed by UDP-glucose 4-epimerase: galE (IAI58_02350), IAI58_13680, galE (IAI58_18470).
2) UDP-alpha-D-galactose <=> UDP-alpha-D-galactofuranose (R00505, EC 5.4.99.9). Catalysed by UDP-galactopyranose mutase: glf (IAI58_02355).

ADP-LDmanHep biosynthesis, sedoheptulose-7P => ADP-LDmanHep (module M00064, partly present)
1) Sedoheptulose 7-phosphate <=> D-glycero-beta-D-manno-Heptose 7-phosphate (R05645, EC 5.3.1.28). Catalysed by D-sedoheptulose 7-phosphate isomerase: IAI58_07235.
2) D-glycero-beta-D-manno-Heptose 7-phosphate => D-glycero-beta-D-manno-Heptose 1,7-bisphosphate. ATP + D-glycero-beta-D-manno-Heptose 7-phosphate <=> ADP + D-glycero-beta-D-manno-Heptose 1,7-bisphosphate (R05646, EC 2.7.1.167). Catalysed by D-beta-D-heptose 7-phosphate kinase / D-beta-D-heptose 1-phosphate adenosyltransferase: rfaE1 (IAI58_07150).
3) D-glycero-beta-D-manno-Heptose 1,7-bisphosphate => D-glycero-beta-D-manno-Heptose 1-phosphate. Reaction R05647.
4) D-glycero-beta-D-manno-Heptose 1-phosphate => ADP-D-glycero-beta-D-manno-heptose. ATP + D-glycero-beta-D-manno-Heptose 1-phosphate <=> Diphosphate + ADP-D-glycero-beta-D-manno-heptose (R05644, EC 2.7.7.70). Catalysed by D-beta-D-heptose 7-phosphate kinase / D-beta-D-heptose 1-phosphate adenosyltransferase: rfaE1.
5) ADP-D-glycero-beta-D-manno-heptose <=> ADP-L-glycero-beta-D-manno-heptose (R05176, EC 5.1.3.20). Catalysed by ADP-L-glycero-D-manno-heptose 6-epimerase: rfaD (IAI58_14420).

CMP-KDO biosynthesis, ribulose-5P => CMP-KDO (module M00063, partly present)
1) D-Ribulose 5-phosphate => D-Arabinose 5-phosphate. D-Arabinose 5-phosphate <=> D-Ribulose 5-phosphate (R01530, EC 5.3.1.13). Catalysed by arabinose-5-phosphate isomerase: IAI58_03855.
2) D-Arabinose 5-phosphate => 3-Deoxy-D-manno-octulosonate 8-phosphate. 3-Deoxy-D-manno-octulosonate 8-phosphate + Orthophosphate <=> Phosphoenolpyruvate + D-Arabinose 5-phosphate + H2O (R03254, EC 2.5.1.55). Catalysed by 2-dehydro-3-deoxyphosphooctonate aldolase (KDO 8-P synthase): kdsA (IAI58_03845).
3) 3-Deoxy-D-manno-octulosonate 8-phosphate => 3-Deoxy-D-manno-octulosonate. Reaction R03350.
4) 3-Deoxy-D-manno-octulosonate => CMP-3-deoxy-D-manno-octulosonate. CTP + 3-Deoxy-D-manno-octulosonate <=> Diphosphate + CMP-3-deoxy-D-manno-octulosonate (R03351, EC 2.7.7.38). Catalysed by 3-deoxy-manno-octulosonate cytidylyltransferase (CMP-KDO synthetase): IAI58_03850.

UDP-MurNAc biosynthesis, anhMurNAc => UDP-MurNAc (module M00996, partly present)
1) 1,6-Anhydro-N-acetyl-beta-muramate => N-Acetylmuramic acid 6-phosphate. ATP + 1,6-Anhydro-N-acetyl-beta-muramate + H2O <=> ADP + N-Acetylmuramic acid 6-phosphate (R12755, EC 2.7.1.170). Catalysed by anhydro-N-acetylmuramic acid kinase: IAI58_11500.
2) N-Acetylmuramic acid 6-phosphate => N-Acetylmuramate. Reaction R11785.
3) N-Acetylmuramate => N-Acetylmuramic acid alpha-1-phosphate. N-Acetylmuramate + ATP <=> N-Acetylmuramic acid alpha-1-phosphate + ADP (R11024, EC 2.7.1.221). Catalysed by N-acetylmuramate 1-kinase: IAI58_02615.
4) N-Acetylmuramic acid alpha-1-phosphate => UDP-N-acetylmuramate. N-Acetylmuramic acid alpha-1-phosphate + UTP <=> UDP-N-acetylmuramate + Diphosphate (R11025, EC 2.7.7.99). Catalysed by N-acetyl-alpha-D-muramate 1-phosphate uridylyltransferase: IAI58_02620.

UDP-Glc biosynthesis, Glc => UDP-Glc (module M00549, partly present)
1) alpha-D-Glucose => alpha-D-Glucose 6-phosphate. ATP + alpha-D-Glucose <=> ADP + alpha-D-Glucose 6-phosphate (R01786, EC 2.7.1.2). Catalysed by glucokinase: glk (IAI58_20480).
2) alpha-D-Glucose 6-phosphate => D-Glucose 1-phosphate. Reaction R00959.
3) D-Glucose 1-phosphate => UDP-glucose. UTP + D-Glucose 1-phosphate <=> Diphosphate + UDP-glucose (R00289, EC 2.7.7.9). Catalysed by UTP--glucose-1-phosphate uridylyltransferase: galU (IAI58_16645).

dTDP-L-Rha biosynthesis, Glc-1P => dTDP-L-Rha (module M00793, partly present)
1) D-Glucose 1-phosphate => dTDP-glucose. dTTP + D-Glucose 1-phosphate <=> Diphosphate + dTDP-glucose (R02328, EC 2.7.7.24). Catalysed by glucose-1-phosphate thymidylyltransferase: rfbA (IAI58_10905).
2) dTDP-glucose => dTDP-4-oxo-6-deoxy-D-glucose. dTDP-glucose <=> dTDP-4-oxo-6-deoxy-D-glucose + H2O (R06513, EC 4.2.1.46). Catalysed by dTDP-glucose 4,6-dehydratase: rfbB (IAI58_09130).
3) dTDP-4-oxo-6-deoxy-D-glucose => dTDP-4-dehydro-beta-L-rhamnose. Reaction R06514.
4) dTDP-4-dehydro-beta-L-rhamnose => dTDP-L-rhamnose. Reaction R02777.

Further reactions
* CDP-3,6-dideoxy-D-glucose <=> CDP-3,6-dideoxy-D-mannose (R04266, EC 5.1.3.10). Catalysed by CDP-paratose 2-epimerase: IAI58_17285.
* UDP-N-acetyl-alpha-D-glucosamine => UDP-N-acetyl-2-amino-2-deoxy-D-glucuronate. UDP-N-acetyl-alpha-D-glucosamine + 2 NAD+ + H2O <=> UDP-N-acetyl-2-amino-2-deoxy-D-glucuronate + 2 NADH + 2 H+ (R00421, EC 1.1.1.136). Catalysed by UDP-N-acetyl-D-glucosamine dehydrogenase: IAI58_03130.
* UDP-2-acetamido-2-deoxy-alpha-D-ribo-hex-3-uluronate => UDP-2-acetamido-3-amino-2,3-dideoxy-alpha-D-glucuronate. UDP-2-acetamido-2-deoxy-alpha-D-ribo-hex-3-uluronate + L-Glutamate <=> UDP-2-acetamido-3-amino-2,3-dideoxy-alpha-D-glucuronate + 2-Oxoglutarate (R10141, EC 2.6.1.98). Catalysed by UDP-2-acetamido-2-deoxy-ribo-hexuluronate aminotransferase: IAI58_03125.
* Sedoheptulose 7-phosphate <=> D-glycero-alpha-D-manno-Heptose 7-phosphate (R09769, EC 5.3.1.28). Catalysed by D-sedoheptulose 7-phosphate isomerase: IAI58_07235.
* UDP-glucuronate => UDP-D-xylose. UDP-glucuronate <=> UDP-D-xylose + CO2 (R01384, EC 4.1.1.35). Catalysed by UDP-glucuronate decarboxylase: IAI58_17310, IAI58_18890.
* UDP-N-acetyl-alpha-D-glucosamine <=> UDP-N-acetyl-D-mannosamine (R00420, EC 5.1.3.14). Catalysed by UDP-N-acetylglucosamine 2-epimerase (non-hydrolysing): wecB (IAI58_03145).
* D-Glucose 1-phosphate => ADP-glucose. ATP + D-Glucose 1-phosphate <=> Diphosphate + ADP-glucose (R00948, EC 2.7.7.27). Catalysed by glucose-1-phosphate adenylyltransferase: glgC (IAI58_02425).
* dTDP-6-deoxy-beta-L-talose <=> dTDP-L-rhamnose (R10279, EC 5.1.3.25). Catalysed by dTDP-L-rhamnose 4-epimerase: IAI58_17280.
* alpha-D-Glucose 6-phosphate <=> D-Fructose 6-phosphate (R13199, EC 5.3.1.9). Catalysed by glucose-6-phosphate isomerase: pgi (IAI58_06315).
* UDP-L-arabinose <=> UDP-L-arabinofuranose (R09009, EC 5.4.99.9). Catalysed by UDP-galactopyranose mutase: glf.
* N-Acetyl-D-glucosamine => N-Acetyl-alpha-D-glucosamine 1-phosphate. N-Acetyl-D-glucosamine + ATP <=> N-Acetyl-alpha-D-glucosamine 1-phosphate + ADP (R08968, EC 2.7.1.162, 2.7.1.-). Catalysed by N-acetylmuramate 1-kinase: IAI58_02615.
* D-Fructose => D-Fructose 6-phosphate. ATP + D-Fructose <=> ADP + D-Fructose 6-phosphate (R00760, EC 2.7.1.4). Catalysed by fructokinase: IAI58_01915.

Modules complete in this genome
* UDP-GlcNAc biosynthesis, prokaryotes, Fru-6P => UDP-GlcNAc (M00909)
* UDP-MurNAc biosynthesis, Fru-6P => UDP-MurNAc (M00995)
* UDP-GlcA/GalA biosynthesis, UDP-Glc => UDP-GlcA => UDP-GalA (M00999)
* UDP-Galf biosynthesis, UDP-Glc => UDP-Galf (M01004)
* GDP-Man biosynthesis, Fru-6P => GDP-Man (M01000)
* GDP-D-Rha biosynthesis, GDP-Man => GDP-D-Rha (M01018)
